2014_06_16_model (marichards/methanococcus): Transport
Organism: an organism or community that the file does not name
44 reactions and 33 genes.
The model file names no subsystems; reactions are grouped by the subsystem or pathway that their identifiers have in BiGG, VMH, KEGG or MetaCyc, so a group may be only a fragment of its pathway.

reaction | equation | compartment | EC | gene rule | PMID
rxn05145_c0: Orthophosphate-ABC transport | H2O [cytosol] + ATP [cytosol] + Phosphate [extracellular space] → H [cytosol] + 2 Phosphate [cytosol] + ADP [cytosol] | several | 3.6.3.27, 3.A.1.7.-, 7.3.2.1 | mmp1098 and (mmp345 or mmp1095) and mmp1097 and mmp1096 | -
rxn05596_c0: potassium transport out via proton antiport | H [extracellular space] + K [cytosol] ⇌ H [cytosol] + K [extracellular space] | several | 2.A.37.-.- | mmp1430 or mmp1599 | -
rxn05171_c0: Nitrate-ABC transport | H2O [cytosol] + ATP [cytosol] + Nitrate [extracellular space] → H [cytosol] + Phosphate [cytosol] + ADP [cytosol] + Nitrate [cytosol] | several | 3.6.3.26, 7.3.2.e | mmp1260 | -
rxn05221_c0: Na+:proline symport | Na [extracellular space] + L-Proline [extracellular space] ⇌ Na [cytosol] + L-Proline [cytosol] | several | - | (mmp01700 or mmp0220) or mmp0221 | -
rxn05313_c0: PIt8 | Phosphate [extracellular space] + 3 Na [extracellular space] ⇌ Phosphate [cytosol] + 3 Na [cytosol] | several | 2.A.58.-.- | mmp0666 | -
rxn05209_c0: Proton sodium antiport | H [cytosol] + Na [extracellular space] ⇌ H [extracellular space] + Na [cytosol] | several | - | mmp0864 or ((mmp0679 or mmp0587 or mmp0707)) or (mmp0679 or mmp0587 or mmp0707) | -
rxn05165_c0: L-Proline-ABC transport | H2O [cytosol] + ATP [cytosol] + L-Proline [extracellular space] → H [cytosol] + Phosphate [cytosol] + ADP [cytosol] + L-Proline [cytosol] | several | 3.6.3.22 | mmp0868 or mmp0866 | -
rxn05172_c0: Taurine-ABC transport | H2O [cytosol] + ATP [cytosol] + Taurine [extracellular space] → H [cytosol] + Phosphate [cytosol] + ADP [cytosol] + Taurine [cytosol] | several | 3.6.3.36, 3.A.1.17.- | mmp1260 | -
rxn05155_c0: L-Glutamine-ABC transport | H2O [cytosol] + ATP [cytosol] + L-Glutamine [extracellular space] → H [cytosol] + Phosphate [cytosol] + ADP [cytosol] + L-Glutamine [cytosol] | several | 3.6.3.21, 7.4.2.1 | mmp1224 | -
rxn05181_c0: Betaine-ABC transport | H2O [cytosol] + ATP [cytosol] + BET [extracellular space] → H [cytosol] + Phosphate [cytosol] + ADP [cytosol] + BET [cytosol] | several | 3.A.1.12.- | mmp0868 or mmp0866 | -
rxn05201_c0: Hypoxanthine ion-coupled transport | H [extracellular space] + HYXN [extracellular space] ⇌ H [cytosol] + HYXN [cytosol] | several | - | mmp0689 | -
rxn05555_c0: iron (II) transport via ABC system | H2O [cytosol] + ATP [cytosol] + Fe2 [extracellular space] → H [cytosol] + Phosphate [cytosol] + ADP [cytosol] + Fe2 [cytosol] | several | - | mmp0630 | -
rxn10473_c0: chlorideion transport out via diffusion | Cl- [extracellular space] ⇌ Cl- [cytosol] | several | - | - | -
rxn05559_c0: formate transport in via proton symport | H [extracellular space] + Formate [extracellular space] ⇌ H [cytosol] + Formate [cytosol] | several | - | mmp1301 | -
rxn05527_c0: cytosine transport in via proton symport | H [extracellular space] + Cytosine [extracellular space] ⇌ H [cytosol] + Cytosine [cytosol] | several | - | mmp0789 | -
rxn05651_c0: sulfate transport in via proton symport | H [extracellular space] + Sulfate [extracellular space] ⇌ H [cytosol] + Sulfate [cytosol] | several | 2.A.53.-.- | mmp0529 or mmp0663 | -
rxn05197_c0: Uracil ion-coupled transport | H [extracellular space] + Uracil [extracellular space] ⇌ H [cytosol] + Uracil [cytosol] | several | 2.A.40.-.- | mmp0681 | -
rxn10474_c0: cobalt transport in/out via permease (no H+) | Co2 [cytosol] ⇌ Co2 [extracellular space] | several | - | mmp711 or mmp1108 | -
rxn05177_c0: Thiamin-ABC transport | H2O [cytosol] + ATP [cytosol] + Thiamin [extracellular space] → H [cytosol] + Phosphate [cytosol] + ADP [cytosol] + Thiamin [cytosol] | several | 7.6.2.p | mmp110 or mmp1518 | -
rxn05667_c0: Urea transport via facilitate diffusion | Urea [extracellular space] ⇌ Urea [cytosol] | several | - | - | -
rxn05195_c0: Fe3+-ABC transport | H2O [cytosol] + ATP [cytosol] + fe3 [extracellular space] → H [cytosol] + Phosphate [cytosol] + ADP [cytosol] + fe3 [cytosol] | several | 3.6.3.30, 7.2.2.e | - | -
rxn05319_c0: H2Ot5 | H2O [cytosol] → H2O [extracellular space] | several | - | - | -
rxn05467_c0: CO2 transport via diffusion | CO2 [extracellular space] ⇌ CO2 [cytosol] | several | - | - | -
rxn05468_c0: O2 transport via diffusion | O2 [extracellular space] ⇌ O2 [cytosol] | several | - | - | -
rxn13918_c0: zinc transport out via ABC system | H [cytosol] + Phosphate [cytosol] + ADP [cytosol] + Zn2 [extracellular space] → H2O [cytosol] + ATP [cytosol] + Zn2 [cytosol] | several | 3.6.3.5, 7.2.2.j | - | -
rxn13160_c0: Fatty acid permease | ddca [extracellular space] → ddca [cytosol] | several | - | - | -
rxn10181_c0: NMN permease | Nicotinamide_ribonucleotide [extracellular space] → Nicotinamide_ribonucleotide [cytosol] | several | - | - | -
rxn05255_c0: FOLt | H [extracellular space] + Folate [extracellular space] → H [cytosol] + Folate [cytosol] | several | - | - | -
rxn10481_c0: Copper transport via ABC system | H2O [cytosol] + ATP [cytosol] + Cu2 [extracellular space] → H [cytosol] + Phosphate [cytosol] + ADP [cytosol] + Cu2 [cytosol] | several | - | mmp1165 | -
rxn09659_c0: spermine irreversible uniport | Spermine [extracellular space] → Spermine [cytosol] | several | - | - | -
rxn05618_c0: manganese transport in via proton symport | H [extracellular space] + Mn2 [extracellular space] → H [cytosol] + Mn2 [cytosol] | several | 2.A.55.-.- | - | -
rxn05513_c0: calcium efflux  via ABC system | H [cytosol] + Phosphate [cytosol] + ADP [cytosol] + Ca2 [extracellular space] → H2O [cytosol] + ATP [cytosol] + Ca2 [cytosol] | several | 3.6.3.-, 3.6.3.8, 7.2.2.h | - | -
rxn13781_c0: Dephospho-CoA transporter | 2 H [extracellular space] + Dephospho-CoA [extracellular space] → 2 H [cytosol] + Dephospho-CoA [cytosol] | several | - | - | -
rxn09668_c0: Octadecenoate (n-C18:1) transport in via uniport | octadecenoate [extracellular space] → octadecenoate [cytosol] | several | - | - | -
rxn12664_c0: Menaquinone transport | Menaquinone_7 [extracellular space] → Menaquinone_7 [cytosol] | several | - | - | -
rxn10449_c0: Cobinamide transport via ABC system | H2O [cytosol] + ATP [cytosol] + Cobinamide [extracellular space] → H [cytosol] + Phosphate [cytosol] + ADP [cytosol] + Cobinamide [cytosol] | several | 7.6.2.g | - | -
rxn10161_c0: Octadecanoate transport via proton symport | H [extracellular space] + Octadecanoate (n-C18:0) [extracellular space] → H [cytosol] + Octadecanoate (n-C18:0) [cytosol] | several | - | - | -
rxn09677_c0: oxidized glutathione irreversible uniport | Oxidized_glutathione [extracellular space] → Oxidized_glutathione [cytosol] | several | - | - | -
rxn10163_c0: Tetradecanoate transport via proton symport | H [extracellular space] + Myristic_acid [extracellular space] → H [cytosol] + Myristic_acid [cytosol] | several | - | - | -
rxn05466_c0: Ammonia transport via diffusion | NH3 [extracellular space] → NH3 [cytosol] | several | - | mmp0068 and mmp0065 | -
Eha | Oxidizedferredoxin [cytosol] + 2 Na [extracellular space] + H2 [cytosol] → 2 H [cytosol] + Reducedferredoxin [cytosol] + 2 Na [cytosol] | several | - | - | -
ACT: Acetate transport | Acetate [extracellular space] ⇌ Acetate [cytosol] | several | - | - | -
rxn05616_c0: magnesium transport in/out via permease (no H+) | Mg [cytosol] ⇌ Mg [extracellular space] | several | 1.A.35.-.- | mmp711 or mmp1108 | -
rxn10571_c0: magnesium transport via ABC system | H2O [cytosol] + Mg [extracellular space] + ATP [cytosol] → H [cytosol] + Mg [cytosol] + Phosphate [cytosol] + ADP [cytosol] | several | 3.6.3.2, 7.2.2.m | - | -